One subsystem of AGORA2 Salmonella enterica subsp enterica serovar Enteritidis str 640631, a genome-scale metabolic model of Salmonella enterica subsp enterica serovar Enteritidis str 640631, version 2.01: 14 reactions and 37 genes.

- 2-Hydroxy-3-oxoadipate + Carbon dioxide ⇌ 2-Oxoglutarate + glyoxylate + proton in the cytosol. 2-Hydroxy-3-oxoadipate glyoxylate-lyase (carboxylating), encoded by SEEE0631_RS32530.
- 2 glyoxylate + proton → 2-Hydroxy-3-oxopropanoate + Carbon dioxide in the cytosol. glyoxalate carboligase (EC 4.1.1.47), encoded by WP_001096865.1 or SEEE0631_RS40375.
- 3-hydroxypyruvate ⇌ 2-Hydroxy-3-oxopropanoate in the cytosol. hydroxypyruvate isomerase (EC 5.3.1.22), encoded by SEEE0631_RS43740 or WP_000943591.1 or SEEE0631_RS40370.
- 2-Hydroxy-3-oxopropanoate + proton + Nicotinamide adenine dinucleotide - reduced → D-glycerate + Nicotinamide adenine dinucleotide in the cytosol. tartronate semialdehyde reductase irreversible, encoded by (WP_000178106.1 or WP_000765815.1 or SEEE0631_RS45420 or SEEE0631_RS40365) or (WP_000178106.1 or WP_000765815.1 or SEEE0631_RS45420 or SEEE0631_RS40365).
- ATP + D-glycerate → D-Glycerate 2-phosphate + ADP + proton in the cytosol. Glycerate Kinase (EC 2.7.1.165, 2.7.1.31), encoded by SEEE0631_RS42220 or SEEE0631_RS28855.
- 2-Hydroxy-3-oxopropanoate + proton + Nicotinamide adenine dinucleotide phosphate - reduced ⇌ D-glycerate + Nicotinamide adenine dinucleotide phosphate in the cytosol. tartronate semialdehyde reductase, NADP (EC 1.1.1.60), encoded by (SEEE0631_RS45420 or WP_000178106.1 or WP_000765815.1 or SEEE0631_RS40365) or (SEEE0631_RS45420 or WP_000178106.1 or WP_000765815.1 or SEEE0631_RS40365).
- glyoxylate + Water + Nicotinamide adenine dinucleotide → 2 proton + Nicotinamide adenine dinucleotide - reduced + oxalate(2-) in the cytosol. Glyoxylate Oxidase, encoded by WP_001286397.1 or WP_000183988.1 or WP_001097684.1 or WP_000153505.1 or SEEE0631_RS44840.
- Coenzyme A + proton + L-malate ⇌ Acetyl-CoA + glyoxylate + Water in the cytosol. Glyoxylate synthase, reversible (EC 2.3.3.9), encoded by 887066.3.760_44.peg.
- Formamide + Water → Formate + Ammonium in the cytosol. formamidase (EC 3.5.1.49), no gene assigned.
- Formate + Nicotinamide adenine dinucleotide → Carbon dioxide + Nicotinamide adenine dinucleotide - reduced in the cytosol. Formate Dehydrogenase (EC 1.2.1.2), encoded by SEEE0631_RS36860 or (SEEE0631_RS0123550 or SEEE0631_RS0123555) or SEEE0631_RS36855 or (SEEE0631_RS25920 or SEEE0631_RS25915) or SEEE0631_RS25930 or SEEE0631_RS25925 or SEEE0631_RS25910.
- proton + (S)-lactaldehyde + Nicotinamide adenine dinucleotide - reduced ⇌ (S)-propane-1,2-diol + Nicotinamide adenine dinucleotide in the cytosol. lacaldehyde reductase (S-propane-1,2-diol forming) (EC 1.1.1.77), encoded by (SEEE0631_RS44055 or WP_000013564.1 or WP_000009264.1) or (SEEE0631_RS44055 or WP_000013564.1 or WP_000009264.1).
- 2-phosphonatoglycolate(3-) + Water → glycolate + hydrogenphosphate in the cytosol. Phosphoglycolate Phosphatase (EC 3.1.3.18), encoded by SEEE0631_RS37900 or WP_000359649.1.
- L-tartrate → Water + Oxaloacetate in the cytosol. L(+)-tartrate dehydratase (EC 4.2.1.32), encoded by SEEE0631_RS24425 or (SEEE0631_RS24420 or SEEE0631_RS47425 or SEEE0631_RS25400).
- L-tartrate ⇌ meso-Tartrate in the cytosol. (R,R)-Tartrate epimerase, encoded by WP_000770933.1.

Genes: SEEE0631_RS32530, SEEE0631_RS36860, SEEE0631_RS0123550, SEEE0631_RS0123555, SEEE0631_RS36855, SEEE0631_RS25920, SEEE0631_RS25915, SEEE0631_RS25930, SEEE0631_RS25925, SEEE0631_RS25910, WP_001096865.1, SEEE0631_RS40375, WP_001286397.1, WP_000183988.1, WP_001097684.1, WP_000153505.1, SEEE0631_RS44840, 887066.3.760_44.peg, SEEE0631_RS42220, SEEE0631_RS28855, SEEE0631_RS43740, WP_000943591.1, SEEE0631_RS40370, SEEE0631_RS44055, WP_000013564.1, WP_000009264.1, SEEE0631_RS37900, WP_000359649.1, SEEE0631_RS24425, SEEE0631_RS24420, SEEE0631_RS47425, SEEE0631_RS25400, WP_000770933.1, WP_000178106.1, WP_000765815.1, SEEE0631_RS45420, SEEE0631_RS40365

Subsystem: Glyoxylate and dicarboxylate metabolism